Balneolota (hariszaf/metabolic_toy_model): Glycerophospholipid metabolism
Organism: an organism or community that the file does not name
5 reactions and 4 genes.
The model file names no subsystems; reactions are grouped by the subsystem or pathway that their identifiers have in BiGG, VMH, KEGG or MetaCyc, so a group may be only a fragment of its pathway.

1. sn-Glycero-3-phosphocholine glycerophosphohydrolase, EC 3.1.4.2, 3.1.4.46
   H2O + Glycerophosphocholine => H+ + Glycerol-3-phosphate + Choline  (cytosol)
   Genes: ENSB:GG8-V1GJuJOTaD3 or ENSB:HbNl-rsd_JV7RC5

2. sn-Glycerol-3-phosphate:NADP+ 2-oxidoreductase, EC 1.1.1.94
   NADP + Glycerol-3-phosphate <=> NADPH + H+ + Glycerone-phosphate  (cytosol)
   Genes: ENSB:JCDnFmEdqpgyDJH

3. sn-Glycerol-3-phosphate:NAD+ 2-oxidoreductase, EC 1.1.1.8, 1.1.1.94
   NAD + Glycerol-3-phosphate <=> NADH + H+ + Glycerone-phosphate  (cytosol)
   Genes: ENSB:JCDnFmEdqpgyDJH

4. sn-Glycerol-3-phosphate:(acceptor) 2-oxidoreductase, EC 1.1.5.3, 1.1.99.5
   FAD + H+ + Glycerol-3-phosphate <=> Glycerone-phosphate + FADH2  (cytosol)
   Genes: ENSB:OqafA1TevvO6iYT

5. sn-Glycero-3-phosphoethanolamine glycerophosphohydrolase, EC 3.1.4.2, 3.1.4.46
   H2O + Glycerophosphoethanolamine => H+ + Glycerol-3-phosphate + Aminoethanol  (cytosol)
   Genes: ENSB:GG8-V1GJuJOTaD3 or ENSB:HbNl-rsd_JV7RC5

Genes: ENSB:JCDnFmEdqpgyDJH, ENSB:GG8-V1GJuJOTaD3, ENSB:HbNl-rsd_JV7RC5, ENSB:OqafA1TevvO6iYT